One subsystem of 23_shewanella_colwelliana_gca_001735525 (hariszaf/metabolic_toy_model), a genome-scale metabolic model of an organism or community that the file does not name: 16 reactions and 19 genes.
The model file names no subsystems; reactions are grouped by the subsystem or pathway that their identifiers have in BiGG, VMH, KEGG or MetaCyc, so a group may be only a fragment of its pathway.

- NADH + H+ + Dihydrobiopterin ⇌ NAD + Tetrahydrobiopterin in the cytosol. 5,6,7,8-tetrahydrobiopterin:NAD+ oxidoreductase (EC 1.5.1.34, 1.6.99.7), encoded by ENSB:5d7Tc_kK1qCZ4w_.
- NADPH + H+ + Dihydrobiopterin ⇌ NADP + Tetrahydrobiopterin in the cytosol. 5,6,7,8-tetrahydrobiopterin:NADP+ oxidoreductase (EC 1.5.1.34), encoded by ENSB:5d7Tc_kK1qCZ4w_.
- L-Glutamine + Chorismate ⇌ L-Glutamate + ADC in the cytosol. chorismate:L-glutamine aminotransferase (EC 2.6.1.85), encoded by ENSB:B2aiZ0x3Pynrgn4 or ENSB:deQrizO5oRmNbbS.
- ATP + L-Glutamate + Dihydropteroate → ADP + Phosphate + H+ + Dihydrofolate in the cytosol. 7,8-dihydropteroate:L-glutamate ligase (ADP-forming) (EC 6.3.2.12, 6.3.2.17), encoded by ENSB:0gWZUDEYn14znus and ENSB:0gWZUDEYn14znus.
- ATP + L-Glutamate + Tetrahydrofolate → ADP + Phosphate + H+ + THF-L-glutamate in the cytosol. Tetrahydrofolate:L-glutamate gamma-ligase (ADP-forming) (EC 6.3.2.17), encoded by ENSB:0gWZUDEYn14znus.
- ADC → Pyruvate + H+ + ABEE in the cytosol. 4-amino-4-deoxychorismate pyruvate-lyase (EC 4.1.3.38), encoded by ENSB:ED-ixeK7oJOKw53.
- ABEE + 2-Amino-4-hydroxy-6-hydroxymethyl-7-8-dihydropteridinediphosphate → PPi + H+ + Dihydropteroate in the cytosol. 2-amino-4-hydroxy-6-hydroxymethyl-7,8-dihydropteridine-diphosphate:4-aminobenzoate 2-amino-4-hydroxydihydropteridine-6-methenyltransferase (EC 2.5.1.15), encoded by ENSB:zoqLHgj-gAfX2-j or ENSB:oJy7TuEUFlTPwIO or ENSB:w6oi2-iQ-G3s2Oo.
- ABEE + 6-hydroxymethyl dihydropterin ⇌ H2O + Dihydropteroate in the cytosol. 2-amino-4-hydroxy-6-hydroxymethyl-7,8-dihydropteridine:4-aminobenzoate 2-amino-4-hydroxydihydropteridine-6-methenyltransferase (EC 2.5.1.15), encoded by ENSB:zoqLHgj-gAfX2-j or ENSB:oJy7TuEUFlTPwIO or ENSB:w6oi2-iQ-G3s2Oo.
- H2O + GTP → Formamidopyrimidine nucleoside triphosphate in the cytosol. GTP 8,9-hydrolase (EC 3.5.4.16), encoded by ENSB:00wRSDY87hlumDI or ENSB:nMMM7h1yYfMC05C.
- H2O + Formamidopyrimidine nucleoside triphosphate ⇌ Formate + H+ + 2,5-Diaminopyrimidine nucleoside triphosphate in the cytosol. formamidopyrimidine nucleoside triphosphate amidohydrolase (EC 3.5.4.16), encoded by ENSB:00wRSDY87hlumDI or ENSB:nMMM7h1yYfMC05C.
- 2,5-Diaminopyrimidine nucleoside triphosphate ⇌ 2,5-Diamino-6-(5'-triphosphoryl-3',4'-trihydroxy-2'-oxopentyl)- amino-4-oxopyrimidine in the cytosol. 2,5-Diaminopyrimidine nucleoside triphosphate mutase (EC 3.5.4.16), encoded by ENSB:00wRSDY87hlumDI or ENSB:nMMM7h1yYfMC05C.
- 2,5-Diamino-6-(5'-triphosphoryl-3',4'-trihydroxy-2'-oxopentyl)- amino-4-oxopyrimidine → H2O + 7,8-Dihydroneopterin 3'-triphosphate in the cytosol. 2-Amino-4-hydroxy-6-(erythro-1,2,3-trihydroxypropyl) dihydropteridine triphosphate hydrolase (EC 3.5.4.16), encoded by ENSB:r47w5ic0dDLzGjb or ENSB:00wRSDY87hlumDI or ENSB:nMMM7h1yYfMC05C.
- 3 H2O + 7,8-Dihydroneopterin 3'-triphosphate → 3 Phosphate + 3 H+ + Dihydroneopterin in the cytosol. 2-Amino-4-hydroxy-6-(erythro-1,2,3-trihydroxypropyl) dihydropteridine triphosphate phosphohydrolase (alkaline optimum) (EC 3.1.3.1), encoded by ENSB:__kIyadk75jgYDr or ENSB:4KO2z-sgzz1IJIF or ENSB:eBe6IjQk4COQBun or ENSB:w-o4HLFeLUxfiib or ENSB:heHpLWL6osaAAU2 or ENSB:uJIOViJ3y6J3oHJ.
- Dihydroneopterin ⇌ Glycolaldehyde + 6-hydroxymethyl dihydropterin in the cytosol. 2-amino-4-hydroxy-6-(D-erythro-1,2,3-trihydroxypropyl)-7,8-dihydropteridine glycolaldehyde-lyase (EC 4.1.2.25), encoded by ENSB:8bRVrhyh81r0Y5w.
- ATP + 6-hydroxymethyl dihydropterin → AMP + H+ + 2-Amino-4-hydroxy-6-hydroxymethyl-7-8-dihydropteridinediphosphate in the cytosol. ATP:2-amino-4-hydroxy-6-hydroxymethyl-7,8-dihydropteridine 6'-pyrophosphotransferase (EC 2.7.6.3), encoded by ENSB:zoqLHgj-gAfX2-j or ENSB:oJy7TuEUFlTPwIO.
- 2 NADP + Base Q ⇌ 2 NADPH + 3 H+ + 7-Cyano-7-deazaguanine in the cytosol. 7-aminomethyl-7-carbaguanine:NADP+ oxidoreductase (EC 1.7.1.13), encoded by ENSB:OegfKNDZxzmJOaX.

Genes: ENSB:zoqLHgj-gAfX2-j, ENSB:oJy7TuEUFlTPwIO, ENSB:w6oi2-iQ-G3s2Oo, ENSB:8bRVrhyh81r0Y5w, ENSB:r47w5ic0dDLzGjb, ENSB:00wRSDY87hlumDI, ENSB:nMMM7h1yYfMC05C, ENSB:__kIyadk75jgYDr, ENSB:4KO2z-sgzz1IJIF, ENSB:eBe6IjQk4COQBun, ENSB:w-o4HLFeLUxfiib, ENSB:heHpLWL6osaAAU2, ENSB:uJIOViJ3y6J3oHJ, ENSB:5d7Tc_kK1qCZ4w_, ENSB:ED-ixeK7oJOKw53, ENSB:B2aiZ0x3Pynrgn4, ENSB:deQrizO5oRmNbbS, ENSB:0gWZUDEYn14znus, ENSB:OegfKNDZxzmJOaX

Subsystem: Folate biosynthesis